One subsystem of Path2Models BMID000000140276, a genome-scale metabolic model of Parabacteroides distasonis (strain ATCC 8503 / DSM 20701 / NCTC 11152): 5 reactions and 8 genes.
The model assigns no subsystems; reactions are grouped by the KEGG pathway of their KEGG reaction, so a group may be only a fragment of its pathway. Arrows are two-way because the pipeline did not curate directions.

1. 6-phospho-D-gluconate:NADP+ 2-oxidoreductase (decarboxylating), EC 1.1.1.-, 1.1.1.44
   CO(2) + D-ribulose 5-phosphate(2-) + NADPH <-> 6-phosphonatooxy-D-gluconate + NADP(+)  (intracellular)
   Genes: BDI_0646 or MetaCyc_GCNH_646_MONOMER
   KEGG R01528

2. D-glucose-6-phosphate:NADP+ 1-oxidoreductase, EC 1.1.1.49
   H(+) + 6-O-phosphono-D-glucono-1,5-lactone + NADPH <-> NADP(+) + beta-D-glucose 6-phosphate(2-)  (intracellular)
   Genes: BDI_0647 or MetaCyc_GCNH_647_MONOMER
   KEGG R00835, R02736

3. Isocitrate:NADP+ oxidoreductase (decarboxylating), EC 1.1.1.42
   CO(2) + 2-oxoglutarate + NADPH <-> NADP(+) + isocitrate(3-)  (intracellular)
   Genes: BDI_1075
   KEGG R00267

4. R04951, EC 3.4.11.1, 3.4.11.2, 3.4.11.23, 3.4.13.-
   H2O + R-S-Cysteinylglycine <-> S-alkyl-L-cysteine + glycine  (intracellular)
   Genes: BDI_0965 or BDI_2092 or BDI_2582
   KEGG R04951

5. L-cysteinylglycine dipeptidase, EC 3.4.11.1, 3.4.11.2, 3.4.11.23, 3.4.13.-, 3.4.13.18, 3.4.13.3
   H2O + L-cysteinylglycine <-> glycine + L-cysteine zwitterion  (intracellular)
   Genes: BDI_0965 or BDI_2092 or BDI_2582
   KEGG R00899

Subsystem: Glutathione metabolism